Pentose phosphate pathway in Clostridium botulinum A str. ATCC 3502
Subsystem of KBase model GCF_000063585.1, a genome-scale metabolic model of Clostridium botulinum A str. ATCC 3502. It holds 10 reactions and 12 genes.
The model file names no subsystems; reactions are grouped by the subsystem or pathway that their identifiers have in BiGG, VMH, KEGG or MetaCyc, so a group may be only a fragment of its pathway.

- ATP + D-Ribose <=> ADP + H+ + ribose-5-phosphate in the cytosol. ATP:D-ribose 5-phosphotransferase (EC 2.7.1.15), encoded by rbsK [CBO1564]. KEGG R01051.
- ribose-5-phosphate <=> D-Ribulose5-phosphate in the cytosol. D-ribose-5-phosphate aldose-ketose-isomerase (EC 5.3.1.6), encoded by rpiB [CBO0144]. KEGG R01056.
- D-Ribulose5-phosphate <=> D-Xylulose5-phosphate in the cytosol. D-Ribulose-5-phosphate 3-epimerase (EC 5.1.3.1), encoded by rpe [CBO2502]. KEGG R01529.
- Glyceraldehyde3-phosphate + Sedoheptulose7-phosphate <=> ribose-5-phosphate + D-Xylulose5-phosphate in the cytosol. Sedoheptulose-7-phosphate:D-glyceraldehyde-3-phosphate glycolaldehyde transferase (EC 2.2.1.1), encoded by CBO_RS16785 [CBO3394] or CBO_RS16790 [CBO3395]. KEGG R01641.
- ATP + ribose-5-phosphate <=> AMP + H+ + PRPP in the cytosol. ATP:D-ribose-5-phosphate diphosphotransferase (EC 2.7.6.1), encoded by CBO_RS17620 [CBO3544]. KEGG R01049.
- ATP + 2-keto-3-deoxygluconate <=> ADP + H+ + 2-Keto-3-deoxy-6-phosphogluconate in the cytosol. ATP:2-dehydro-3-deoxy-D-gluconate 6-phosphotransferase (EC 2.7.1.178, 2.7.1.45), encoded by CBO_RS01640 [CBO0293]. KEGG R01541.
- 2-Keto-3-deoxy-6-phosphogluconate <=> Pyruvate + Glyceraldehyde3-phosphate in the cytosol. 2-dehydro-3-deoxy-D-gluconate-6-phosphate D-glyceraldehyde-3-phosphate-lyase (EC 4.1.2.-, 4.1.2.14), encoded by CBO_RS01635 [CBO0292]. KEGG R05605.
- Glyceraldehyde3-phosphate + Sedoheptulose7-phosphate <=> D-fructose-6-phosphate + D-Erythrose4-phosphate in the cytosol. sedoheptulose-7-phosphate:D-glyceraldehyde-3-phosphate glyceronetransferase (EC 2.2.1.2), encoded by CBO_RS16875 [CBO3411] and CBO_RS10525 [CBO2153] and fsa [CBO1292]. KEGG R08575.
- deoxyribose-5-phosphate <=> Acetaldehyde + Glyceraldehyde3-phosphate in the cytosol. 2-deoxy-D-ribose-5-phosphate acetaldehyde-lyase (D-glyceraldehyde-3-phosphate-forming) (EC 4.1.2.4), encoded by deoC [CBO1563]. KEGG R01066.
- ADP + H+ + deoxyribose-5-phosphate <=> ATP + Thyminose in the cytosol. Deoxyribokinase (EC 2.7.1.15), encoded by rbsK [CBO1564]. KEGG R02750.